Fatty acid activation in Pseudomonas putida KT2440
Subsystem of m9-EX_ser__L_e:14.88Context_Model (extrevaro/e-merlin), a genome-scale metabolic model of Pseudomonas putida KT2440. It holds 7 reactions and 2 genes.
The model file names no subsystems; reactions are grouped by the subsystem or pathway that their identifiers have in BiGG, VMH, KEGG or MetaCyc, so a group may be only a fragment of its pathway.

1. Fatty acid  CoA ligase  hexadecanoate, EC 6.2.1.3
   ATP C10H12N5O13P3 + CoA + Hexadecanoate (n-C16:0) -> AMP C10H12N5O7P + Palmitoyl-CoA (n-C16:0CoA) + Diphosphate  (cytosol)
   Genes: PP_4549 or PP_4550

2. Fatty acid  CoA ligase  hexadecenoate
   ATP C10H12N5O13P3 + CoA + Hexadecenoate (n-C16:1) -> AMP C10H12N5O7P + Hexadecenoyl-CoA (n-C16:1CoA) + Diphosphate  (cytosol)
   Genes: PP_4549 or PP_4550

3. Fatty acid  CoA ligase  octadecanoate, EC 6.2.1.3
   ATP C10H12N5O13P3 + CoA + Octadecanoate (n-C18:0) -> AMP C10H12N5O7P + Diphosphate + Stearoyl-CoA (n-C18:0CoA)  (cytosol)
   Genes: PP_4549 or PP_4550

4. Fatty-acid--CoA ligase
   ATP C10H12N5O13P3 + CoA + Vaccenic acid -> AMP C10H12N5O7P + Diphosphate + Vaccenyl coenzyme A  (cytosol)
   Genes: PP_4549 or PP_4550

5. Fatty acid  CoA ligase  octadecenoate
   ATP C10H12N5O13P3 + CoA + Octadecenoate (n-C18:1) -> AMP C10H12N5O7P + Octadecenoyl-CoA (n-C18:1CoA) + Diphosphate  (cytosol)
   Genes: PP_4549 or PP_4550

6. Linoleic acid:CoA ligase (AMP-forming), EC 6.2.1.3
   ATP C10H12N5O13P3 + CoA + Linoleic acid (all cis C18:2) n-6 -> AMP C10H12N5O7P + Linoleic coenzyme A + Diphosphate  (cytosol)
   Genes: PP_4549 or PP_4550

7. Fatty-acid--CoA ligase (octanoate), EC 6.2.1.3
   ATP C10H12N5O13P3 + CoA + Octanoate (n-C8:0) -> AMP C10H12N5O7P + Octanoyl-CoA (n-C8:0CoA) + Diphosphate  (cytosol)
   Genes: PP_4549 or PP_4550

Genes: PP_4549, PP_4550